One subsystem of AGORA 1.03 Gemella haemolysans ATCC 10379, a genome-scale metabolic model of Gemella haemolysans ATCC 10379: 13 reactions and 6 genes.

1. DCMP Deaminase, EC 3.5.4.12
   dCMP + H2O + H+ <=> dUMP + Ammonium  (cytosol)
   Genes: g.2189.peg.38

2. 5-Nucleotidase (dUMP), EC 3.1.3.5, 3.1.3.89
   dUMP + H2O => Deoxyuridine + phosphate  (cytosol)
   Genes: g.2189.peg.1563

3. dCTP aminohydrolase (dUMP-forming)
   dCTP + 2 H2O => dUMP + Ammonium + Diphosphate  (cytosol)
   Genes: g.2189.peg.1597

4. Dihydropyrimidinase (5, 6-Dihydrouracil), EC 3.5.2.2
   5,6-dihydrouracil + H2O => N-carbamoyl-beta-alaninate + H+  (cytosol)
   Genes: g.2189.peg.546

5. Dihydropyrimidinase (Dihydrothymine), EC 3.5.2.2
   5,6-dihydrothymine + H2O => 3-Ureidoisobutyrate + H+  (cytosol)
   Genes: g.2189.peg.546

6. 5-Nucleotidase (UMP), EC 3.1.3.5
   H2O + UMP => phosphate + Uridine  (cytosol)
   Genes: g.2189.peg.1563

7. Pyrimidine-Nucleoside Phosphorylase (Uracil), EC 2.4.2.2, 2.4.2.3
   phosphate + Uridine <=> alpha-D-Ribose 1-phosphate + uracil  (cytosol)
   Genes: g.2189.peg.901

8. pyrimidine nucleoside phosphorylase cytosine
   cytosine + alpha-D-Ribose 1-phosphate <=> Cytidine + phosphate  (cytosol)
   Genes: g.2189.peg.901

9. Cytidine Deaminase, EC 3.5.4.5
   Cytidine + H2O + H+ => Ammonium + Uridine  (cytosol)
   Genes: g.2189.peg.1597 or g.2189.peg.957

10. 5-Nucleotidase (dCMP), EC 3.1.3.5, 3.1.3.89
   dCMP + H2O => Deoxycytidine + phosphate  (cytosol)
   Genes: g.2189.peg.1563

11. Deoxycytidine Deaminase, EC 3.5.4.5
   Deoxycytidine + H2O + H+ => Deoxyuridine + Ammonium  (cytosol)
   Genes: g.2189.peg.1597 or g.2189.peg.957

12. 5-Nucleotidase (CMP), EC 3.1.3.5, 3.1.3.91
   CMP + H2O => Cytidine + phosphate  (cytosol)
   Genes: g.2189.peg.1563

13. 5-Nucleotidase (dTMP), EC 3.1.3.35, 3.1.3.5, 3.1.3.89
   dTMP + H2O => phosphate + Thymidine  (cytosol)
   Genes: g.2189.peg.1563

Subsystem: Pyrimidine catabolism